# Carbon metabolism - Sphingobium indicum UT26S
KEGG pathway sjp01200
Organism: Sphingobium indicum UT26S (Prokaryotes > Bacteria > Alphaproteobacteria > Sphingobium)
Projected from a reference pathway through KEGG orthologs, so not all of it need apply to this organism.
Class: Pathway map

[Citrate cycle (TCA cycle, Krebs cycle) (module M00009, complete in this genome)]
1) Acetyl-CoA + Oxaloacetate <=> Citrate. Citrate + CoA <=> Acetyl-CoA + H2O + Oxaloacetate (R00351, EC 2.3.3.1). Catalysed by citrate synthase: gltA (SJA_C1-08950).
2) Citrate => Isocitrate. Citrate <=> cis-Aconitate + H2O (R01325, EC 4.2.1.3). Catalysed by aconitate hydratase: acnA (SJA_C1-23180). Then: Isocitrate <=> cis-Aconitate + H2O (R01900, EC 4.2.1.3). Catalysed by aconitate hydratase: acnA. Alternatively: Citrate <=> Isocitrate (R01324, EC 4.2.1.3). Catalysed by aconitate hydratase: acnA.
3) Isocitrate => 2-Oxoglutarate. Isocitrate + NADP+ <=> Oxalosuccinate + NADPH + H+ (R01899, EC 1.1.1.42). Catalysed by isocitrate dehydrogenase: icd (SJA_C1-24210). Then: Oxalosuccinate <=> 2-Oxoglutarate + CO2 (R00268, EC 1.1.1.42). Catalysed by isocitrate dehydrogenase: icd. Alternatively: Isocitrate + NADP+ <=> 2-Oxoglutarate + CO2 + NADPH + H+ (R00267, EC 1.1.1.42). Catalysed by isocitrate dehydrogenase: icd.
4) 2-Oxoglutarate + Enzyme N6-(lipoyl)lysine => [Dihydrolipoyllysine-residue succinyltransferase] S-succinyldihydrolipoyllysine. 2-Oxoglutarate + Thiamin diphosphate <=> 3-Carboxy-1-hydroxypropyl-ThPP + CO2 (R00621, EC 1.2.4.2). Catalysed by 2-oxoglutarate dehydrogenase E1 component: sucA (SJA_C1-24320). Then: 3-Carboxy-1-hydroxypropyl-ThPP + Enzyme N6-(lipoyl)lysine <=> [Dihydrolipoyllysine-residue succinyltransferase] S-succinyldihydrolipoyllysine + Thiamin diphosphate (R03316, EC 1.2.4.2). Catalysed by 2-oxoglutarate dehydrogenase E1 component: sucA. Alternatively: 2-Oxoglutarate + Enzyme N6-(lipoyl)lysine <=> [Dihydrolipoyllysine-residue succinyltransferase] S-succinyldihydrolipoyllysine + CO2 (R01700, EC 1.2.4.2). Catalysed by 2-oxoglutarate dehydrogenase E1 component: sucA.
5) [Dihydrolipoyllysine-residue succinyltransferase] S-succinyldihydrolipoyllysine => Succinyl-CoA + Enzyme N6-(dihydrolipoyl)lysine. Succinyl-CoA + Enzyme N6-(dihydrolipoyl)lysine <=> CoA + [Dihydrolipoyllysine-residue succinyltransferase] S-succinyldihydrolipoyllysine (R02570, EC 2.3.1.61). Catalysed by 2-oxoglutarate dehydrogenase E2 component (dihydrolipoamide succinyltransferase): sucB (SJA_C1-24310).
6) Enzyme N6-(dihydrolipoyl)lysine => Enzyme N6-(lipoyl)lysine. Enzyme N6-(dihydrolipoyl)lysine + NAD+ <=> Enzyme N6-(lipoyl)lysine + NADH + H+ (R07618, EC 1.8.1.4). Catalysed by dihydrolipoyl dehydrogenase: pdhD (SJA_C1-20620), pdhD (SJA_C1-24290).
7) Succinyl-CoA <=> Succinate. ATP + Succinate + CoA <=> ADP + Orthophosphate + Succinyl-CoA (R00405, EC 6.2.1.5). Catalysed by succinyl-CoA synthetase alpha subunit: sucD (SJA_C1-24330); succinyl-CoA synthetase beta subunit: sucC (SJA_C1-11590). Alternatively: Succinyl-CoA + Acetate <=> Acetyl-CoA + Succinate (R10343, EC 2.8.3.18). Catalysed by succinyl-CoA:acetate CoA-transferase: SJA_C1-05830.
8) Succinate <=> Fumarate. Quinone + Succinate <=> Hydroquinone + Fumarate (R02164, EC 1.3.5.1). Catalysed by succinate dehydrogenase flavoprotein subunit: sdhA (SJA_C1-10730); succinate dehydrogenase iron-sulfur subunit: sdhB (SJA_C1-24370); succinate dehydrogenase cytochrome b subunit: sdhC (SJA_C1-10710); succinate dehydrogenase membrane anchor subunit: sdhD (SJA_C1-10720).
9) Fumarate <=> (S)-Malate. (S)-Malate <=> Fumarate + H2O (R01082, EC 4.2.1.2). Catalysed by fumarate hydratase, class I: fumA (SJA_C1-32190); fumarate hydratase, class II: fumC (SJA_C1-15580).
10) (S)-Malate <=> Oxaloacetate. (S)-Malate + NAD+ <=> Oxaloacetate + NADH + H+ (R00342, EC 1.1.1.37). Catalysed by malate dehydrogenase: mdh (SJA_C1-24340).

[Glycolysis, core module involving three-carbon compounds (module M00002, complete in this genome)]
1) Glycerone phosphate <=> D-Glyceraldehyde 3-phosphate. D-Glyceraldehyde 3-phosphate <=> Glycerone phosphate (R01015, EC 5.3.1.1). Catalysed by triosephosphate isomerase (TIM): tpiA (SJA_C1-16120).
2) D-Glyceraldehyde 3-phosphate <=> 3-Phospho-D-glyceroyl phosphate. D-Glyceraldehyde 3-phosphate + Orthophosphate + NAD+ <=> 3-Phospho-D-glyceroyl phosphate + NADH + H+ (R01061, EC 1.2.1.12). Catalysed by glyceraldehyde 3-phosphate dehydrogenase (phosphorylating): gapD (SJA_C1-13100).
3) 3-Phospho-D-glyceroyl phosphate <=> 3-Phospho-D-glycerate. ATP + 3-Phospho-D-glycerate <=> ADP + 3-Phospho-D-glyceroyl phosphate (R01512, EC 2.7.2.3). Catalysed by phosphoglycerate kinase: pgk (SJA_C1-13110).
4) 3-Phospho-D-glycerate <=> 2-Phospho-D-glycerate. 2-Phospho-D-glycerate <=> 3-Phospho-D-glycerate (R01518, EC 5.4.2.11). Catalysed by 2,3-bisphosphoglycerate-dependent phosphoglycerate mutase: gpm (SJA_C1-22960); 2,3-bisphosphoglycerate-dependent phosphoglycerate mutase: SJA_P1-00280.
5) 2-Phospho-D-glycerate <=> Phosphoenolpyruvate. 2-Phospho-D-glycerate <=> Phosphoenolpyruvate + H2O (R00658, EC 4.2.1.11). Catalysed by enolase 1/2/3: eno (SJA_C1-14470).
6) Phosphoenolpyruvate => Pyruvate. ATP + Pyruvate <=> ADP + Phosphoenolpyruvate (R00200, EC 2.7.1.40). Catalysed by pyruvate kinase: pyk (SJA_C1-33520).

[Glyoxylate cycle (module M00012, complete in this genome)]
1) Acetyl-CoA + Oxaloacetate <=> Citrate. Reaction R00351 (gltA), as in step 1 of module M00009.
2) Citrate => cis-Aconitate. Reaction R01325 (acnA), as in step 2 of module M00009.
3) cis-Aconitate => Isocitrate. Reaction R01900 (acnA), as in step 2 of module M00009.
4) Isocitrate => Glyoxylate. Isocitrate <=> Succinate + Glyoxylate (R00479, EC 4.1.3.1). Catalysed by isocitrate/methylisocitrate lyase: aceA (SJA_C1-28310).
5) Acetyl-CoA + Glyoxylate => (S)-Malate. (S)-Malate + CoA <=> Acetyl-CoA + H2O + Glyoxylate (R00472, EC 2.3.3.9). Catalysed by malate synthase: aceB (SJA_C1-21600). Alternatively: L-Malyl-CoA <=> Acetyl-CoA + Glyoxylate (R00473). No gene is listed for this reaction. Then: L-Malyl-CoA + H2O <=> (S)-Malate + CoA (R10612, EC 3.1.2.30). Catalysed by (3S)-malyl-CoA thioesterase: citE (SJA_C1-26890).
6) (S)-Malate <=> Oxaloacetate. Reaction R00342 (mdh), as in step 10 of module M00009.

[Pentose phosphate pathway, non-oxidative phase, fructose-6P => ribose-5P (module M00007, complete in this genome)]
1) D-Fructose 6-phosphate + D-Glyceraldehyde 3-phosphate <=> D-Erythrose 4-phosphate + D-Xylulose 5-phosphate (R01067, EC 2.2.1.1). Catalysed by transketolase: tktA (SJA_C1-13090).
2) D-Erythrose 4-phosphate + D-Fructose 6-phosphate <=> Sedoheptulose 7-phosphate + D-Glyceraldehyde 3-phosphate. Sedoheptulose 7-phosphate + D-Glyceraldehyde 3-phosphate <=> D-Erythrose 4-phosphate + D-Fructose 6-phosphate (R08575, EC 2.2.1.2). Catalysed by transaldolase: talA (SJA_C1-26760).
3) Sedoheptulose 7-phosphate + D-Glyceraldehyde 3-phosphate <=> D-Ribose 5-phosphate + D-Xylulose 5-phosphate (R01641, EC 2.2.1.1). Catalysed by transketolase: tktA.
4) D-Xylulose 5-phosphate <=> D-Ribulose 5-phosphate. D-Ribulose 5-phosphate <=> D-Xylulose 5-phosphate (R01529, EC 5.1.3.1). Catalysed by ribulose-phosphate 3-epimerase: rpe (SJA_C1-02510).
5) D-Ribulose 5-phosphate <=> D-Ribose 5-phosphate. D-Ribose 5-phosphate <=> D-Ribulose 5-phosphate (R01056, EC 5.3.1.6). Catalysed by ribose 5-phosphate isomerase B: rpiB (SJA_C1-21780).

[Entner-Doudoroff pathway, glucose-6P => glyceraldehyde-3P + pyruvate (module M00008, complete in this genome)]
1) beta-D-Glucose 6-phosphate => D-Glucono-1,5-lactone 6-phosphate. beta-D-Glucose 6-phosphate + NADP+ <=> D-Glucono-1,5-lactone 6-phosphate + NADPH + H+ (R02736, EC 1.1.1.363, 1.1.1.49). Catalysed by glucose-6-phosphate 1-dehydrogenase: zwf (SJA_C1-20860).
2) D-Glucono-1,5-lactone 6-phosphate => 6-Phospho-D-gluconate. D-Glucono-1,5-lactone 6-phosphate + H2O <=> 6-Phospho-D-gluconate (R02035, EC 3.1.1.31). Catalysed by 6-phosphogluconolactonase: pgl (SJA_C1-20830).
3) 6-Phospho-D-gluconate => 2-Dehydro-3-deoxy-6-phospho-D-gluconate. 6-Phospho-D-gluconate <=> 2-Dehydro-3-deoxy-6-phospho-D-gluconate + H2O (R02036, EC 4.2.1.12). Catalysed by phosphogluconate dehydratase: edd (SJA_C1-20870).
4) 2-Dehydro-3-deoxy-6-phospho-D-gluconate <=> D-Glyceraldehyde 3-phosphate + Pyruvate (R05605, EC 4.1.2.14). Catalysed by 2-dehydro-3-deoxyphosphogluconate aldolase / (4S)-4-hydroxy-2-oxoglutarate aldolase: eda (SJA_C1-20890).

[Glycine cleavage system (module M00621, complete in this genome)]
1) Glycine + Lipoylprotein <=> [Protein]-S8-aminomethyldihydrolipoyllysine + CO2 (R03425, EC 1.4.4.2). Catalysed by glycine cleavage system P protein (glycine dehydrogenase) subunit 1: gcvPA (SJA_C1-27800); glycine cleavage system P protein (glycine dehydrogenase) subunit 2: gcvPB (SJA_C1-27790).
2) [Protein]-S8-aminomethyldihydrolipoyllysine + Tetrahydrofolate <=> Dihydrolipoylprotein + 5,10-Methylenetetrahydrofolate + Ammonia (R04125, EC 2.1.2.10). Catalysed by glycine cleavage system T protein (aminomethyltransferase): gcvT (SJA_C1-27820).
3) Dihydrolipoylprotein => Lipoylprotein. Dihydrolipoylprotein + NAD+ <=> Lipoylprotein + NADH + H+ (R03815, EC 1.8.1.4). Catalysed by dihydrolipoyl dehydrogenase: pdhD.
4) From the substrate of step 2: Glycine + Tetrahydrofolate => Ammonia + 5,10-Methylenetetrahydrofolate. Glycine + Tetrahydrofolate + NAD+ <=> 5,10-Methylenetetrahydrofolate + Ammonia + CO2 + NADH + H+ (R01221, EC 1.4.1.27). Catalysed by glycine cleavage system P protein (glycine dehydrogenase) subunit 1: gcvPA; glycine cleavage system P protein (glycine dehydrogenase) subunit 2: gcvPB; dihydrolipoyl dehydrogenase: pdhD; glycine cleavage system T protein (aminomethyltransferase): gcvT; glycine cleavage system H protein: gcvH (SJA_C1-27810).

[Serine biosynthesis, glycerate-3P => serine (module M00020, complete in this genome)]
1) 3-Phospho-D-glycerate => 3-Phosphonooxypyruvate. 3-Phospho-D-glycerate + NAD+ <=> 3-Phosphonooxypyruvate + NADH + H+ (R01513, EC 1.1.1.95). Catalysed by D-3-phosphoglycerate dehydrogenase / 2-oxoglutarate reductase: serA (SJA_C1-01840).
2) 3-Phosphonooxypyruvate => O-Phospho-L-serine. O-Phospho-L-serine + 2-Oxoglutarate <=> 3-Phosphonooxypyruvate + L-Glutamate (R04173, EC 2.6.1.52). Catalysed by phosphoserine aminotransferase: serC (SJA_C1-01850).
3) O-Phospho-L-serine => L-Serine. O-Phospho-L-serine + H2O <=> L-Serine + Orthophosphate (R00582, EC 3.1.3.3). Catalysed by phosphoserine phosphatase: serB (SJA_C1-14660).

[Propanoyl-CoA metabolism, propanoyl-CoA => succinyl-CoA (module M00741, complete in this genome)]
1) Propanoyl-CoA => (S)-Methylmalonyl-CoA. ATP + Propanoyl-CoA + HCO3- <=> ADP + Orthophosphate + (S)-Methylmalonyl-CoA (R01859, EC 6.4.1.3). Catalysed by propionyl-CoA carboxylase alpha subunit: pccA (SJA_C1-17020); propionyl-CoA carboxylase beta subunit: pccB (SJA_C1-17060).
2) (S)-Methylmalonyl-CoA => (R)-Methylmalonyl-CoA. (R)-Methylmalonyl-CoA <=> (S)-Methylmalonyl-CoA (R02765, EC 5.1.99.1). Catalysed by methylmalonyl-CoA/ethylmalonyl-CoA epimerase: SJA_C1-17050.
3) (R)-Methylmalonyl-CoA <=> Succinyl-CoA (R00833, EC 5.4.99.2). Catalysed by methylmalonyl-CoA mutase: mcmA1 (SJA_C1-17040).

[Cysteine biosynthesis, serine => cysteine (module M00021, complete in this genome)]
1) L-Serine => O-Acetyl-L-serine. L-Serine + Acetyl-CoA <=> O-Acetyl-L-serine + CoA (R00586, EC 2.3.1.30). Catalysed by serine O-acetyltransferase: cysE (SJA_C1-22730), cysE (SJA_C1-25770).
2) O-Acetyl-L-serine + Hydrogen sulfide => L-Cysteine. O-Acetyl-L-serine + Hydrogen sulfide <=> L-Cysteine + Acetate (R00897, EC 2.5.1.47). Catalysed by cysteine synthase: cysK (SJA_C1-10190), cysK (SJA_C1-28050).

[CAM (Crassulacean acid metabolism), light (module M00169, complete in this genome)]
1) (S)-Malate <=> Pyruvate + CO2. (S)-Malate + NADP+ <=> Pyruvate + CO2 + NADPH + H+ (R00216, EC 1.1.1.40). Catalysed by malate dehydrogenase (oxaloacetate-decarboxylating)(NADP+): maeB (SJA_C1-21620), maeB (SJA_C1-35000).
2) Pyruvate => Phosphoenolpyruvate. ATP + Pyruvate + Orthophosphate <=> AMP + Phosphoenolpyruvate + Diphosphate (R00206, EC 2.7.9.1). Catalysed by pyruvate, orthophosphate dikinase: ppdK (SJA_C1-17770).

[Reductive pentose phosphate cycle (Calvin cycle) (module M00165, partly present)]
1) CO2 + D-Ribulose 1,5-bisphosphate => 3-Phospho-D-glycerate. Reaction R00024. No gene is listed for this step.
2) 3-Phospho-D-glycerate <=> 3-Phospho-D-glyceroyl phosphate. Reaction R01512 (pgk), as in step 3 of module M00002.
3) 3-Phospho-D-glyceroyl phosphate <=> D-Glyceraldehyde 3-phosphate. Reaction R01061 (gapD), as in step 2 of module M00002.
4) D-Glyceraldehyde 3-phosphate <=> Glycerone phosphate. Reaction R01015 (tpiA), as in step 1 of module M00002.
5) D-Glyceraldehyde 3-phosphate + Glycerone phosphate <=> D-Fructose 1,6-bisphosphate. D-Fructose 1,6-bisphosphate <=> Glycerone phosphate + D-Glyceraldehyde 3-phosphate (R01068, EC 4.1.2.13). Catalysed by fructose-bisphosphate aldolase, class I: fbaB (SJA_C1-13130).
6) D-Fructose 1,6-bisphosphate => D-Fructose 6-phosphate. D-Fructose 1,6-bisphosphate + H2O <=> D-Fructose 6-phosphate + Orthophosphate (R00762, EC 3.1.3.11). Catalysed by fructose-1,6-bisphosphatase I: fbp (SJA_C1-11490); fructose-1,6-bisphosphatase II / sedoheptulose-1,7-bisphosphatase: glpX (SJA_C1-07270).
7) D-Fructose 6-phosphate + D-Glyceraldehyde 3-phosphate <=> D-Erythrose 4-phosphate + D-Xylulose 5-phosphate. Reaction R01067 (tktA), as in step 1 of module M00007.
8) D-Erythrose 4-phosphate + Glycerone phosphate => Sedoheptulose 1,7-bisphosphate. Sedoheptulose 1,7-bisphosphate <=> Glycerone phosphate + D-Erythrose 4-phosphate (R01829, EC 4.1.2.13). Catalysed by fructose-bisphosphate aldolase, class I: fbaB.
9) From the product of step 7: D-Erythrose 4-phosphate + D-Fructose 6-phosphate <=> Sedoheptulose 7-phosphate + D-Glyceraldehyde 3-phosphate. Reaction R08575 (talA), as in step 2 of module M00007.
10) From the product of step 8: Sedoheptulose 1,7-bisphosphate => Sedoheptulose 7-phosphate. Sedoheptulose 1,7-bisphosphate + H2O <=> Sedoheptulose 7-phosphate + Orthophosphate (R01845, EC 3.1.3.11, 3.1.3.37). Catalysed by fructose-1,6-bisphosphatase II / sedoheptulose-1,7-bisphosphatase: glpX.
11) Sedoheptulose 7-phosphate + D-Glyceraldehyde 3-phosphate <=> D-Ribose 5-phosphate + D-Xylulose 5-phosphate. Reaction R01641 (tktA), as in step 3 of module M00007.
12) D-Ribose 5-phosphate <=> D-Ribulose 5-phosphate. Reaction R01056 (rpiB), as in step 5 of module M00007.
13) From the product of step 11: D-Xylulose 5-phosphate <=> D-Ribulose 5-phosphate. Reaction R01529 (rpe), as in step 4 of module M00007.
14) D-Ribulose 5-phosphate => D-Ribulose 1,5-bisphosphate. Reaction R01523. No gene is listed for this step.

[Pentose phosphate pathway (Pentose phosphate cycle) (module M00004, partly present)]
1) beta-D-Glucose 6-phosphate => D-Glucono-1,5-lactone 6-phosphate. Reaction R02736 (zwf), as in step 1 of module M00008. Alternatively: beta-D-Glucose 6-phosphate + NAD+ <=> D-Glucono-1,5-lactone 6-phosphate + NADH + H+ (R10907, EC 1.1.1.363). Catalysed by glucose-6-phosphate 1-dehydrogenase: zwf.
2) D-Glucono-1,5-lactone 6-phosphate => 6-Phospho-D-gluconate. Reaction R02035 (pgl), as in step 2 of module M00008.
3) 6-Phospho-D-gluconate => D-Ribulose 5-phosphate. Reaction R01528 or R10221. No gene is listed for this step.
4) D-Ribulose 5-phosphate <=> D-Xylulose 5-phosphate. Reaction R01529 (rpe), as in step 4 of module M00007.
5) From the product of step 3: D-Ribulose 5-phosphate <=> D-Ribose 5-phosphate. Reaction R01056 (rpiB), as in step 5 of module M00007.
6) D-Ribose 5-phosphate + D-Xylulose 5-phosphate <=> Sedoheptulose 7-phosphate + D-Glyceraldehyde 3-phosphate. Reaction R01641 (tktA), as in step 3 of module M00007.
7) Sedoheptulose 7-phosphate + D-Glyceraldehyde 3-phosphate <=> D-Erythrose 4-phosphate + D-Fructose 6-phosphate. Reaction R08575 (talA), as in step 2 of module M00007.
8) D-Erythrose 4-phosphate + D-Xylulose 5-phosphate <=> D-Fructose 6-phosphate + D-Glyceraldehyde 3-phosphate. Reaction R01067 (tktA), as in step 1 of module M00007.
9) D-Fructose 6-phosphate <=> alpha-D-Glucose 6-phosphate. alpha-D-Glucose 6-phosphate <=> D-Fructose 6-phosphate (R13199, EC 5.3.1.9). Catalysed by glucose-6-phosphate isomerase: pgi (SJA_C1-17100).
10) alpha-D-Glucose 6-phosphate <=> beta-D-Glucose 6-phosphate (R02739, EC 5.3.1.9). Catalysed by glucose-6-phosphate isomerase: pgi.

[Ethylmalonyl pathway (module M00373, partly present)]
1) Acetyl-CoA <=> Acetoacetyl-CoA. 2 Acetyl-CoA <=> CoA + Acetoacetyl-CoA (R00238, EC 2.3.1.16, 2.3.1.9). Catalysed by acetyl-CoA C-acetyltransferase: atoB (SJA_C1-01400), SJA_C1-02090, fadA (SJA_C1-03950), fadA (SJA_C1-13700), SJA_C1-13810, atoB (SJA_C1-14090), atoB (SJA_C1-16980), fadA (SJA_C1-20790), atoB (SJA_C2-03370), fadA (SJA_C2-03860), fadA (SJA_C2-03970), linJ (SJA_C2-05190), atoB (SJA_C2-05830).
2) Acetoacetyl-CoA <=> (R)-3-Hydroxybutanoyl-CoA. (R)-3-Hydroxybutanoyl-CoA + NADP+ <=> Acetoacetyl-CoA + NADPH + H+ (R01977, EC 1.1.1.36). Catalysed by acetoacetyl-CoA reductase: phbB (SJA_C1-10300).
3) (R)-3-Hydroxybutanoyl-CoA <=> Crotonoyl-CoA. Reaction R03027. No gene is listed for this step.
4) Crotonoyl-CoA => (2S)-Ethylmalonyl-CoA. Reaction R09291. No gene is listed for this step.
5) (2S)-Ethylmalonyl-CoA <=> (2R)-Ethylmalonyl-CoA (R09979, EC 5.1.99.1). Catalysed by methylmalonyl-CoA/ethylmalonyl-CoA epimerase: SJA_C1-17050.
6) (2R)-Ethylmalonyl-CoA => (2S)-Methylsuccinyl-CoA. Reaction R09292. No gene is listed for this step.
7) (2S)-Methylsuccinyl-CoA => 2-Methylfumaryl-CoA. Reaction R09293. No gene is listed for this step.
8) 2-Methylfumaryl-CoA <=> L-erythro-3-Methylmalyl-CoA. Reaction R05076. No gene is listed for this step.
9) L-erythro-3-Methylmalyl-CoA <=> Propanoyl-CoA + Glyoxylate. Reaction R00934. No gene is listed for this step.
10) Glyoxylate <=> L-Malyl-CoA. Reaction R00473. No gene is listed for this step.
11) L-Malyl-CoA => (S)-Malate. Reaction R10612 (citE), as in step 5 of module M00012.
12) From the product of step 9: Propanoyl-CoA => (S)-Methylmalonyl-CoA. Reaction R01859 (pccA, pccB), as in step 1 of module M00741.
13) (S)-Methylmalonyl-CoA => (R)-Methylmalonyl-CoA. Reaction R02765 (SJA_C1-17050), as in step 2 of module M00741.
14) (R)-Methylmalonyl-CoA => Succinyl-CoA. Reaction R00833 (mcmA1), as in step 3 of module M00741.

[C4-dicarboxylic acid cycle, phosphoenolpyruvate carboxykinase type (module M00170, partly present)]
1) Phosphoenolpyruvate => Oxaloacetate. Orthophosphate + Oxaloacetate <=> H2O + Phosphoenolpyruvate + CO2 (R00345, EC 4.1.1.31). Catalysed by phosphoenolpyruvate carboxylase: ppc (SJA_C1-33580).
2) Oxaloacetate <=> L-Aspartate. Reaction R00355. No gene is listed for this step.
3) L-Aspartate <=> Oxaloacetate. Reaction R00355. No gene is listed for this step.
4) Oxaloacetate => Phosphoenolpyruvate. ATP + Oxaloacetate <=> ADP + Phosphoenolpyruvate + CO2 (R00341, EC 4.1.1.49). Catalysed by phosphoenolpyruvate carboxykinase (ATP): pckA (SJA_C1-10820).

[Further reactions]
  Acetyl-CoA => Malonyl-CoA. ATP + Acetyl-CoA + HCO3- <=> ADP + Orthophosphate + Malonyl-CoA (R00742, EC 6.4.1.2). Catalysed by acetyl-CoA carboxylase, biotin carboxylase subunit: accC (SJA_C1-33210); acetyl-CoA carboxylase carboxyl transferase subunit alpha: accA (SJA_C1-23990); acetyl-CoA carboxylase carboxyl transferase subunit beta: accD (SJA_C1-21380); acetyl-CoA carboxylase biotin carboxyl carrier protein: bccP (SJA_C1-33200).
  3-Hydroxypropionyl-CoA => Propenoyl-CoA. 3-Hydroxypropionyl-CoA <=> Propenoyl-CoA + H2O (R03045, EC 4.2.1.17). Catalysed by 3-hydroxyacyl-CoA dehydrogenase / enoyl-CoA hydratase / 3-hydroxybutyryl-CoA epimerase: fadB (SJA_C1-20800), fadB (SJA_C2-03960).
  4-Hydroxybutyryl-CoA <=> Crotonoyl-CoA. 4-Hydroxybutyryl-CoA <=> Crotonoyl-CoA + H2O (R10782, EC 4.2.1.120). Catalysed by 4-hydroxybutyryl-CoA dehydratase / vinylacetyl-CoA-Delta-isomerase: SJA_C2-03820.
  Crotonoyl-CoA <=> (S)-3-Hydroxybutanoyl-CoA. (S)-3-Hydroxybutanoyl-CoA <=> Crotonoyl-CoA + H2O (R03026, EC 4.2.1.150, 4.2.1.17). Catalysed by short-chain-enoyl-CoA hydratase: SJA_C2-04150; 3-hydroxyacyl-CoA dehydrogenase / enoyl-CoA hydratase / 3-hydroxybutyryl-CoA epimerase: fadB.
  (S)-3-Hydroxybutanoyl-CoA <=> Acetoacetyl-CoA. (S)-3-Hydroxybutanoyl-CoA + NAD+ <=> Acetoacetyl-CoA + NADH + H+ (R01975, EC 1.1.1.35). Catalysed by 3-hydroxyacyl-CoA dehydrogenase / enoyl-CoA hydratase / 3-hydroxybutyryl-CoA epimerase: fadB; 3-hydroxyacyl-CoA dehydrogenase: ehhadh3 (SJA_C1-01440), SJA_C1-02110, fadB (SJA_C1-03820), SJA_C2-01730, fadB (SJA_C2-03840).
  alpha-D-Glucose => alpha-D-Glucose 6-phosphate. ATP + alpha-D-Glucose <=> ADP + alpha-D-Glucose 6-phosphate (R01786, EC 2.7.1.2). Catalysed by glucokinase: glk (SJA_C1-20880).
  Glycine => L-Serine. 5,10-Methylenetetrahydrofolate + Glycine + H2O <=> Tetrahydrofolate + L-Serine (R00945, EC 2.1.2.1). Catalysed by glycine hydroxymethyltransferase: glyA (SJA_C1-21790).
  D-Glycerate => 3-Phospho-D-glycerate. ATP + D-Glycerate <=> ADP + 3-Phospho-D-glycerate (R01514, EC 2.7.1.31). Catalysed by D-glycerate 3-kinase: SJA_C1-28990.
  Acetate => Acetyl-CoA. ATP + Acetate + CoA <=> AMP + Diphosphate + Acetyl-CoA (R00235, EC 6.2.1.1). Catalysed by acetyl-CoA synthetase: acs (SJA_C1-33720), acs (SJA_C2-05630).
  10-Formyltetrahydrofolate => 5,10-Methenyltetrahydrofolate. 5,10-Methenyltetrahydrofolate + H2O <=> 10-Formyltetrahydrofolate + H+ (R01655, EC 3.5.4.9). Catalysed by methylenetetrahydrofolate dehydrogenase (NADP+) / methenyltetrahydrofolate cyclohydrolase: folD (SJA_C1-06810).
  5,10-Methenyltetrahydrofolate => 5,10-Methylenetetrahydrofolate. 5,10-Methylenetetrahydrofolate + NADP+ <=> 5,10-Methenyltetrahydrofolate + NADPH (R01220, EC 1.5.1.5). Catalysed by methylenetetrahydrofolate dehydrogenase (NADP+) / methenyltetrahydrofolate cyclohydrolase: folD.
  5,10-Methylenetetrahydrofolate => 5-Methyltetrahydrofolate. 5-Methyltetrahydrofolate + NAD+ <=> 5,10-Methylenetetrahydrofolate + NADH + H+ (R07168, EC 1.5.1.54). Catalysed by methylenetetrahydrofolate reductase (NADH): metF (SJA_C1-29160), metF (SJA_C2-01200).
  3-Oxopropanoate => Acetyl-CoA. 3-Oxopropanoate + CoA + NAD+ <=> Acetyl-CoA + CO2 + NADH + H+ (R00705, EC 1.2.1.18, 1.2.1.27). Catalysed by malonate-semialdehyde dehydrogenase (acetylating) / methylmalonate-semialdehyde dehydrogenase: mmsA (SJA_C2-00540).
  3-Oxopropanoate => Acetyl-CoA. 3-Oxopropanoate + CoA + NADP+ <=> Acetyl-CoA + CO2 + NADPH + H+ (R00706, EC 1.2.1.18). Catalysed by malonate-semialdehyde dehydrogenase (acetylating) / methylmalonate-semialdehyde dehydrogenase: mmsA.
  2-Dehydro-3-deoxy-D-gluconate => 2-Dehydro-3-deoxy-6-phospho-D-gluconate. ATP + 2-Dehydro-3-deoxy-D-gluconate <=> ADP + 2-Dehydro-3-deoxy-6-phospho-D-gluconate (R01541, EC 2.7.1.45). Catalysed by 2-dehydro-3-deoxygluconokinase: kdgK (SJA_C1-22700).
  D-Ribose 5-phosphate <=> 5-Phospho-alpha-D-ribose 1-diphosphate. ATP + D-Ribose 5-phosphate <=> AMP + 5-Phospho-alpha-D-ribose 1-diphosphate (R01049, EC 2.7.6.1). Catalysed by ribose-phosphate pyrophosphokinase: prsA (SJA_C1-03220), prsA (SJA_C1-04790), SJA_C1-25930.
  (Z)-But-2-ene-1,2,3-tricarboxylate <=> (2S,3R)-3-Hydroxybutane-1,2,3-tricarboxylate. (2S,3R)-3-Hydroxybutane-1,2,3-tricarboxylate <=> (Z)-But-2-ene-1,2,3-tricarboxylate + H2O (R04425, EC 4.2.1.99). Catalysed by aconitate hydratase A / 2-methylisocitrate dehydratase: acnA.
  Pyruvate => Acetyl-CoA. Pyruvate + CoA + NAD+ <=> Acetyl-CoA + CO2 + NADH + H+ (R00209, EC 1.2.1.104). Catalysed by pyruvate dehydrogenase E1 component subunit alpha: pdhA (SJA_C1-14490); pyruvate dehydrogenase E1 component subunit beta: pdhB (SJA_C1-14500); dihydrolipoyl dehydrogenase: pdhD; pyruvate dehydrogenase E2 component (dihydrolipoyllysine-residue acetyltransferase): pdhC (SJA_C1-20640).
  (S)-3-Hydroxybutanoyl-CoA <=> Acetoacetyl-CoA. (S)-3-Hydroxybutanoyl-CoA + NADP+ <=> Acetoacetyl-CoA + NADPH + H+ (R01976, EC 1.1.1.157). Catalysed by 3-hydroxybutyryl-CoA dehydrogenase: paaH (SJA_C1-34150).
  2-Oxoglutarate => Succinyl-CoA. 2-Oxoglutarate + CoA + NAD+ <=> Succinyl-CoA + CO2 + NADH + H+ (R08549, EC 1.2.1.105). Catalysed by 2-oxoglutarate dehydrogenase E1 component: sucA; dihydrolipoyl dehydrogenase: pdhD; 2-oxoglutarate dehydrogenase E2 component (dihydrolipoamide succinyltransferase): sucB.
  alpha-D-Glucose 6-phosphate <=> beta-D-Fructose 6-phosphate (R02740, EC 5.3.1.9). Catalysed by glucose-6-phosphate isomerase: pgi.
  L-Serine => Ammonia + Pyruvate. L-Serine <=> Pyruvate + Ammonia (R00220, EC 4.3.1.17, 4.3.1.19). Catalysed by L-serine dehydratase: sdaA (SJA_C1-12800); threonine dehydratase: ilvA (SJA_C1-15200).
  Formate => CO2. Formate + NAD+ <=> H+ + CO2 + NADH (R00519, EC 1.17.1.9). Catalysed by formate dehydrogenase major subunit: SJA_C2-01630; formate dehydrogenase iron-sulfur subunit: SJA_C2-01620; formate dehydrogenase subunit delta: SJA_C2-01640; formate dehydrogenase subunit gamma: SJA_C2-01610.
  Formaldehyde => Formate. S-Formylglutathione + H2O <=> Formate + Glutathione (R00527, EC 3.1.2.12). Catalysed by S-formylglutathione hydrolase: SJA_C2-02870, SJA_P1-01320.
  Formaldehyde => Formate. S-(Hydroxymethyl)glutathione + NAD+ <=> S-Formylglutathione + NADH + H+ (R06983, EC 1.1.1.284). Catalysed by S-(hydroxymethyl)glutathione dehydrogenase / alcohol dehydrogenase: adh (SJA_C2-02880), SJA_P1-01350.
  D-Glucono-1,5-lactone => D-Gluconic acid. D-Glucono-1,5-lactone + H2O <=> D-Gluconic acid (R01519, EC 3.1.1.17). Catalysed by gluconolactonase: SJA_C2-01000.

[Modules complete in this genome]
  Serine biosynthesis, glycerate-3P => serine (M00020)
  Cysteine biosynthesis, serine => cysteine (M00021)
  Citrate cycle, first carbon oxidation, oxaloacetate => 2-oxoglutarate (M00010)
  Citrate cycle, second carbon oxidation, 2-oxoglutarate => oxaloacetate (M00011)
  Glyoxylate cycle (M00012)
  Glycolysis, core module involving three-carbon compounds (M00002)
  PRPP biosynthesis, ribose-5P => PRPP (M00005)
  Pentose phosphate pathway, non-oxidative phase, fructose-6P => ribose-5P (M00007)
  Entner-Doudoroff pathway, glucose-6P => glyceraldehyde-3P + pyruvate (M00008)
  Citrate cycle (TCA cycle, Krebs cycle) (M00009)
  Propanoyl-CoA metabolism, propanoyl-CoA => succinyl-CoA (M00741)
  Glycine cleavage system (M00621)
  CAM (Crassulacean acid metabolism), dark (M00168)
  Pyruvate oxidation, pyruvate => acetyl-CoA (M00307)
  CAM (Crassulacean acid metabolism), light (M00169)
